Model Exported from COBRA Toolbox (emilpaulitz/PCM): MetaCyc:L-tyrosine biosynthesis II
Organism: an organism or community that the file does not name
7 reactions and 4 genes.

- NADP+ + Arogenate + 0.11183 prot_G00209 => NADPH + L-Tyrosine + CO2, carbon dioxide in the chloroplast. L-arogenate:NADP+ oxidoreductase (EC 1.3.1.78), encoded by ATAre_2_1G24380.
- Chorismate + 2.43541e-05 prot_G00908 => Prephenate in the chloroplast. Chorismate pyruvatemutase (EC 5.4.99.5), encoded by ATAre_2_3G38250.
- Prephenate + 9.46846e-05 prot_G00908 => Chorismate in the chloroplast. Chorismate pyruvatemutase (reversible) (EC 5.4.99.5), encoded by ATAre_2_3G38250.
- Aspartate + Prephenate + 0.217949 prot_Q9SIE1 => Oxaloacetate + Arogenate in the chloroplast. L-arogenate:2-oxoglutarate aminotransferase (reversible) (EC 2.6.1.57, 2.6.1.78), encoded by At2g22250. Imported from aragem model, gpr from Uniprot
- Oxaloacetate + Arogenate + 0.0283333 prot_Q9SIE1 => Aspartate + Prephenate in the chloroplast. L-arogenate:2-oxoglutarate aminotransferase (EC 2.6.1.57, 2.6.1.78), encoded by At2g22250. Imported from aragem model, gpr from Uniprot
- Glutamate + Prephenate + 0.196537 prot_G00563 => alpha-Ketoglutarate, 2-Oxoglutarate + Arogenate in the chloroplast. L-arogenate:2-oxoglutarate aminotransferase (reversible) (EC 2.6.1.79), encoded by ATAre_2_2G21970.
- alpha-Ketoglutarate, 2-Oxoglutarate + Arogenate + 0.0589611 prot_G00563 => Glutamate + Prephenate in the chloroplast. L-arogenate:2-oxoglutarate aminotransferase (EC 2.6.1.79), encoded by ATAre_2_2G21970.